A KEGG organism pathway
Organism: Leisingera sp. NJS201 (Prokaryotes > Bacteria > Alphaproteobacteria > Leisingera)
The steps and any description are KEGG's general ones. This genome's genes are matched to them by orthology.

Reaction sequence 1 (genes listed for only part of it):
Step 1: Acetyl-CoA => Malonyl-CoA. ATP + Acetyl-CoA + HCO3- <=> ADP + Orthophosphate + Malonyl-CoA (R00742, EC 6.4.1.2). Catalysed by acetyl-CoA carboxylase, biotin carboxylase subunit: accC (ETW23_08405); acetyl-CoA carboxylase carboxyl transferase subunit alpha: ETW23_17100; acetyl-CoA carboxylase carboxyl transferase subunit beta: ETW23_21530; acetyl-CoA carboxylase biotin carboxyl carrier protein: accB (ETW23_08410).
Step 2: Malonyl-CoA => 3-Oxopropanoate. Reaction R00740. No gene is listed for this step.
Step 3: 3-Oxopropanoate => 3-Hydroxypropanoate. Reaction R09289. No gene is listed for this step.
Step 4: 3-Hydroxypropanoate => 3-Hydroxypropionyl-CoA. Reaction R09286. No gene is listed for this step.
Step 5: 3-Hydroxypropionyl-CoA => Propenoyl-CoA. Reaction R03045. No gene is listed for this step.
Step 6: Propenoyl-CoA => Propanoyl-CoA. Reaction R00919. No gene is listed for this step.
Step 7: Propanoyl-CoA => (S)-Methylmalonyl-CoA. Reaction R01859. No gene is listed for this step.
Step 8: (S)-Methylmalonyl-CoA => (R)-Methylmalonyl-CoA. (R)-Methylmalonyl-CoA <=> (S)-Methylmalonyl-CoA (R02765, EC 5.1.99.1). Catalysed by methylmalonyl-CoA/ethylmalonyl-CoA epimerase: mce (ETW23_13450).
Step 9: (R)-Methylmalonyl-CoA <=> Succinyl-CoA (R00833, EC 5.4.99.2). Catalysed by methylmalonyl-CoA mutase: ETW23_12380.
Step 10: Succinyl-CoA => Succinate. Reaction R00406. No gene is listed for this step.
Step 11: Succinate <=> Fumarate. Quinone + Succinate <=> Hydroquinone + Fumarate (R02164, EC 1.3.5.1). Catalysed by succinate dehydrogenase flavoprotein subunit: ETW23_16010; succinate dehydrogenase iron-sulfur subunit: ETW23_16005; succinate dehydrogenase cytochrome b subunit: sdhC (ETW23_16020); succinate dehydrogenase membrane anchor subunit: sdhD (ETW23_16015).
Step 12: Fumarate <=> (S)-Malate. (S)-Malate <=> Fumarate + H2O (R01082, EC 4.2.1.2). Catalysed by fumarate hydratase, class II: fumC (ETW23_11120).
Step 13: (S)-Malate => L-Malyl-CoA. Reaction R00406. No gene is listed for this step.
Step 14: L-Malyl-CoA <=> Acetyl-CoA + Glyoxylate (R00473, EC 4.1.3.24). Catalysed by malyl-CoA/(S)-citramalyl-CoA lyase: ETW23_00250, ETW23_17075.
Step 15: From the product of step 6: Propanoyl-CoA => L-erythro-3-Methylmalyl-CoA. Propanoyl-CoA + Glyoxylate <=> L-erythro-3-Methylmalyl-CoA (R00934, EC 4.1.3.24). Catalysed by malyl-CoA/(S)-citramalyl-CoA lyase: ETW23_00250, ETW23_17075.
Step 16: L-erythro-3-Methylmalyl-CoA => 2-Methylfumaryl-CoA. L-erythro-3-Methylmalyl-CoA <=> 2-Methylfumaryl-CoA + H2O (R05076, EC 4.2.1.148). Catalysed by 2-methylfumaryl-CoA hydratase: ETW23_16065.
Step 17: 2-Methylfumaryl-CoA => 3-Methylfumaryl-CoA. Reaction R09283. No gene is listed for this step.
Step 18: 3-Methylfumaryl-CoA => (3S)-Citramalyl-CoA. 3-Methylfumaryl-CoA + H2O <=> (3S)-Citramalyl-CoA (R09282, EC 4.2.1.153). Catalysed by 3-methylfumaryl-CoA hydratase: ETW23_02345.
Step 19: (3S)-Citramalyl-CoA <=> Acetyl-CoA + Pyruvate (R00237, EC 4.1.3.25). Catalysed by malyl-CoA/(S)-citramalyl-CoA lyase: ETW23_00250, ETW23_17075.

Reaction sequence 2 (genes listed for only part of it):
Step 1: Acetyl-CoA => Pyruvate. Reaction R01196 or R10866. No gene is listed for this step.
Step 2: Pyruvate => Phosphoenolpyruvate. Reaction R00199 or R00206. No gene is listed for this step.
Step 3: Phosphoenolpyruvate => Oxaloacetate. Orthophosphate + Oxaloacetate <=> H2O + Phosphoenolpyruvate + CO2 (R00345, EC 4.1.1.31). Catalysed by phosphoenolpyruvate carboxylase: ETW23_00280.
* Alternative to steps 2-3: Pyruvate => Oxaloacetate. ATP + Pyruvate + HCO3- <=> ADP + Orthophosphate + Oxaloacetate (R00344, EC 6.4.1.1). Catalysed by pyruvate carboxylase: ETW23_06345.
Step 4: Oxaloacetate => (S)-Malate. (S)-Malate + NAD+ <=> Oxaloacetate + NADH + H+ (R00342, EC 1.1.1.37). Catalysed by malate dehydrogenase: mdh (ETW23_16095).
Step 5: (S)-Malate <=> Fumarate. Reaction R01082 (fumC), as in step 12 of reaction sequence 1.
Step 6: Fumarate <=> Succinate. Reaction R02164 (ETW23_16010, ETW23_16005, sdhC, sdhD), as in step 11 of reaction sequence 1.
Step 7: Succinate => Succinyl-CoA. ATP + Succinate + CoA <=> ADP + Orthophosphate + Succinyl-CoA (R00405, EC 6.2.1.5). Catalysed by succinyl-CoA synthetase alpha subunit: sucD (ETW23_16110); succinyl-CoA synthetase beta subunit: ETW23_16100.
Step 8: Succinyl-CoA => 2-Oxoglutarate. Reaction R01197. No gene is listed for this step.
Step 9: 2-Oxoglutarate => Isocitrate. Isocitrate + NADP+ <=> 2-Oxoglutarate + CO2 + NADPH + H+ (R00267, EC 1.1.1.42). Catalysed by isocitrate dehydrogenase: ETW23_14360.
Step 10: Isocitrate => cis-Aconitate. Isocitrate <=> cis-Aconitate + H2O (R01900, EC 4.2.1.3). Catalysed by aconitate hydratase: acnA (ETW23_10645).
Step 11: cis-Aconitate => Citrate. Citrate <=> cis-Aconitate + H2O (R01325, EC 4.2.1.3). Catalysed by aconitate hydratase: acnA.
Step 12: Citrate => (3S)-Citryl-CoA. Reaction R01322. No gene is listed for this step.
Step 13: (3S)-Citryl-CoA => Oxaloacetate + Acetyl-CoA. Reaction R00354. No gene is listed for this step.

Further reactions:
* Acetoacetyl-CoA => Acetyl-CoA. 2 Acetyl-CoA <=> CoA + Acetoacetyl-CoA (R00238, EC 2.3.1.9). Catalysed by acetyl-CoA C-acetyltransferase: ETW23_19315, ETW23_21095, ETW23_08120, ETW23_15100, ETW23_16220.
* Formate + Tetrahydrofolate => 10-Formyltetrahydrofolate. Tetrahydrofolate + Formate + ATP <=> ADP + Orthophosphate + 10-Formyltetrahydrofolate (R00943, EC 6.3.4.3). Catalysed by formate--tetrahydrofolate ligase: ETW23_00215, ETW23_04520.
* 10-Formyltetrahydrofolate => 5,10-Methenyltetrahydrofolate. 5,10-Methenyltetrahydrofolate + H2O <=> 10-Formyltetrahydrofolate + H+ (R01655, EC 3.5.4.9). Catalysed by methylenetetrahydrofolate dehydrogenase (NADP+) / methenyltetrahydrofolate cyclohydrolase: folD (ETW23_00225), folD (ETW23_04530).
* 5,10-Methenyltetrahydrofolate => 5,10-Methylenetetrahydrofolate. 5,10-Methylenetetrahydrofolate + NADP+ <=> 5,10-Methenyltetrahydrofolate + NADPH (R01220, EC 1.5.1.5). Catalysed by methylenetetrahydrofolate dehydrogenase (NADP+) / methenyltetrahydrofolate cyclohydrolase: folD.
* 5,10-Methylenetetrahydrofolate => 5-Methyltetrahydrofolate. 5-Methyltetrahydrofolate + NAD+ <=> 5,10-Methylenetetrahydrofolate + NADH + H+ (R07168, EC 1.5.1.54). Catalysed by methylenetetrahydrofolate reductase (NADH): ETW23_09765, metF (ETW23_11885).
* Acetyl-CoA <=> Acetyl phosphate. Acetyl-CoA + Orthophosphate <=> CoA + Acetyl phosphate (R00230, EC 2.3.1.8). Catalysed by phosphate acetyltransferase: pta (ETW23_02400).
* Acetate => Acetyl-CoA. ATP + Acetate + CoA <=> AMP + Diphosphate + Acetyl-CoA (R00235, EC 6.2.1.1). Catalysed by acetyl-CoA synthetase: ETW23_06785, acs (ETW23_08660).

Name of this pathway: Carbon fixation pathways in prokaryotes - Leisingera sp. NJS201
KEGG pathway lev00720
Class: Metabolism > Energy metabolism
